One subsystem of Path2Models BMID000000141257, a genome-scale metabolic model of Bacillus thuringiensis (strain BMB171): 4 reactions and 8 genes.
The model assigns no subsystems; reactions are grouped by the KEGG pathway of their KEGG reaction, so a group may be only a fragment of its pathway. Arrows are two-way because the pipeline did not curate directions.

1. Homogentisate:oxygen 1,2-oxidoreductase (decyclizing), EC 1.13.11.5
   H(+) + 4-maleylacetoacetate <-> homogentisate + dioxygen  (intracellular)
   Genes: BMB171_C0216 or MetaCyc_GJBQ_254_MONOMER

2. 2-phenylacetamide amidohydrolase, EC 3.5.1.4
   H(+) + H2O + 2-phenylacetamide <-> H(+) + NH4(+) + phenylacetate  (intracellular)
   Genes: BMB171_C1710 or BMB171_C1841

3. R05551, EC 3.5.1.4, 3.5.1.49
   H2O + acrylamide <-> acrylate + NH4(+)  (intracellular)
   Genes: BMB171_C1710 or BMB171_C1841 or MetaCyc_GJBQ_1526_MONOMER or MetaCyc_GJBQ_1954_MONOMER

4. 4-fumarylacetoacetate fumarylhydrolase, EC 3.7.1.2
   H2O + 4-fumarylacetoacetate(2-) <-> H(+) + acetoacetate + fumarate(2-)  (intracellular)
   Genes: MetaCyc_GJBQ_253_MONOMER or MetaCyc_GJBQ_1122_MONOMER

Subsystem: Styrene degradation